One subsystem of Path2Models BMID000000140365, a genome-scale metabolic model of Bacillus halodurans (strain ATCC BAA-125 / DSM 18197 / FERM 7344 / JCM 9153 / C-125): 9 reactions and 14 genes.
The model assigns no subsystems; reactions are grouped by the KEGG pathway of their KEGG reaction, so a group may be only a fragment of its pathway. Arrows are two-way because the pipeline did not curate directions.

- H(+) + beta-D-glucose 6-phosphate(2-) + ADP ⇌ ATP + D-glucopyranose in the intracellular. ATP:D-glucose 6-phosphotransferase (EC 2.7.1.1, 2.7.1.2), encoded by BH0797 or BH1425.
- H(+) + dTDP-4-dehydro-6-deoxy-L-mannose(2-) + NADPH ⇌ NADP(+) + dTDP-6-deoxy-beta-L-mannose in the intracellular. dTDP-6-deoxy-L-talose:NADP+ 4-oxidoreductase (EC 1.1.1.133, 1.1.1.134), encoded by BH3365.
- dTDP-4-dehydro-6-deoxy-L-mannose(2-) ⇌ dTDP-4-dehydro-6-deoxy-alpha-D-glucose in the intracellular. dTDP-4-dehydro-6-deoxy-D-glucose 3,5-epimerase (EC 5.1.3.13), encoded by BH3366.
- H2O + dTDP-4-dehydro-6-deoxy-alpha-D-glucose ⇌ dTDP-alpha-D-glucose in the intracellular. dTDPglucose 4,6-hydro-lyase (EC 4.2.1.46), encoded by BH3364 or MetaCyc_GJC5_3464_MONOMER.
- H(+) + diphosphate(3-) + dTDP-alpha-D-glucose ⇌ H(+) + dTTP(3-) + alpha-D-glucose 1-phosphate(2-) in the intracellular. dTTP:alpha-D-glucose-1-phosphate thymidylyltransferase (EC 2.7.7.24, 2.7.7.33), encoded by BH3363 or MetaCyc_GJC5_3423_MONOMER.
- beta-D-glucose 6-phosphate(2-) ⇌ alpha-D-glucose 1-phosphate(2-) in the intracellular. alpha-D-Glucose 1-phosphate 1,6-phosphomutase (EC 5.4.2.2, 5.4.2.5), encoded by BH1106.
- H(+) + NADH(2-) + 2,4,6/3,5-pentahydroxycyclohexanone ⇌ myo-inositol + NAD(+) in the intracellular. myo-Inositol:NAD+ 2-oxidoreductase (EC 1.1.1.18), encoded by BH2220 or BH2221 or BH2316.
- H2O + 1D-myo-inositol 3-phosphate(2-) ⇌ myo-inositol + phosphate in the intracellular. 1D-myo-Inositol 3-phosphate phosphohydrolase (EC 3.1.3.25), encoded by BH2635 or MetaCyc_GJC5_2719_MONOMER.
- beta-D-glucose 6-phosphate(2-) ⇌ 1D-myo-inositol 3-phosphate(2-) in the intracellular. 1D-myo-inositol-3-phosphate lyase (isomerizing) (EC 5.5.1.4), no gene assigned.

Subsystem: Streptomycin biosynthesis